# Sulfur relay system - Streptococcus pyogenes STAB901 (serotype M44)
KEGG pathway spyo04122
Organism: Streptococcus pyogenes STAB901 (serotype M44) (Prokaryotes > Bacteria > Bacilli > Streptococcus)
The steps and any description are KEGG's general ones. This genome's genes are matched to them by orthology.
Class: Genetic Information Processing > Folding, sorting and degradation

Ubiquitin and ubiquitin-like proteins (Ubls) are signalling messengers that control many cellular functions, such as cell proliferation, apoptosis, and DNA repair. It is suggested that Ub-protein modification evolved from prokaryotic sulfurtransfer systems. Molybdenum cofactor (Moco) and thiamin are sulfur-containing cofactors whose biosynthesis includes a key sulfur transfer step that uses unique sulfur carrier proteins, MoaD and ThiS. Ubiquitin, MoaD, and ThiS are all structurally related proteins whose C-termini are activated through adenylation by homologous E1-like enzymes. s2T biosynthesis may share similar chemistry with Moco and thiamin synthesis. In Saccharomyces cerevisiae, Urm1 and Uba4 function as part of a ubl protein conjugation system, though they have sequence homology to bacterial sulfur-transfer enzymes and the ability to function in sulfur transfer.

[Interactions and regulation (reference wiring, genes placed by orthology)]
* STAB901_03420 [iscS]/STAB901_04865 [iscS] activates STAB901_03425 [thiI].

[Genes]
* STAB901_03420: aminotransferase V [K04487; EC 2.8.1.7]
* STAB901_04865: cysteine desulfurase [K04487; EC 2.8.1.7]
* STAB901_08960: thiouridylase [K00566; EC 2.8.1.13]
* STAB901_03425: thiamine biosynthesis protein ThiI [K03151; EC 2.8.1.4]
